Path2Models BMID000000140592: Tropane, piperidine and pyridine alkaloid biosynthesis
Organism: Roseburia hominis (strain DSM 16839 / NCIMB 14029 / A2-183)
5 reactions and 6 genes.
The model assigns no subsystems; reactions are grouped by the KEGG pathway of their KEGG reaction, so a group may be only a fragment of its pathway. Arrows are two-way because the pipeline did not curate directions.

1. L-Phenylalanine:2-oxoglutarate aminotransferase (MNXR32168_i), EC 2.6.1.1, 2.6.1.24, 2.6.1.42, 2.6.1.5, 2.6.1.57, 2.6.1.58, 2.6.1.60, 2.6.1.7, 2.6.1.9
   2-oxoglutarate + L-phenylalanine <-> keto-phenylpyruvate + L-glutamate  (intracellular)
   Genes: hisC or RHOM_RS10630 or MetaCyc_GHYQ_289_MONOMER or MetaCyc_GHYQ_2405_MONOMER or MetaCyc_GHYQ_2213_MONOMER
   KEGG R00694

2. L-phenylalanine:pyruvate aminotransferase (MNXR8072_i), EC 2.6.1.58
   pyruvate + L-phenylalanine <-> keto-phenylpyruvate + L-alanine zwitterion  (intracellular)
   Genes: hisC or RHOM_RS10630
   KEGG R00692

3. (S)-2-Amino-6-oxohexanoate hydro-lyase (spontaneous) (MNXR317_i), EC 1.4.1.18
   H(+) + H2O + L-1-piperideine-6-carboxylate <-> allysine zwitterion  (intracellular)
   KEGG R02317

4. L-Lysine:NAD+ 6-oxidoreductase (deaminating) (MNXR7284_i), EC 1.4.1.18
   H2O + L-lysinium(1+) + NAD(+) <-> H(+) + NADH(2-) + NH4(+) + allysine zwitterion  (intracellular)
   KEGG R00446

5. L-lysine carboxy-lyase (cadaverine-forming) (MNXR3346_i), EC 4.1.1.18
   H(+) + L-lysinium(1+) <-> CO(2) + cadaverine  (intracellular)
   Genes: MetaCyc_GHYQ_3387_MONOMER
   KEGG R00462

Genes: hisC, RHOM_RS10630, MetaCyc_GHYQ_289_MONOMER, MetaCyc_GHYQ_2405_MONOMER, MetaCyc_GHYQ_2213_MONOMER, MetaCyc_GHYQ_3387_MONOMER